procyoni_protein (tomstoten/bionetwork_project): indole-3-acetate inactivation II
Organism: an organism or community that the file does not name
1 reaction.
The model file names no subsystems; reactions are grouped by the subsystem or pathway that their identifiers have in BiGG, VMH, KEGG or MetaCyc, so a group may be only a fragment of its pathway.

Boundary reactions, cytosol, both ways: (2S)-2-[2-(1H-indol-3-yl)acetamido]butanedioate.